One subsystem of HOT1A3_NCBI_EC_numbers_gapfill_model_SEED_model (wosnat/HOT1A3-model), a genome-scale metabolic model of an organism or community that the file does not name: 3 reactions and 3 genes.
The model file names no subsystems; reactions are grouped by the subsystem or pathway that their identifiers have in BiGG, VMH, KEGG or MetaCyc, so a group may be only a fragment of its pathway.

reaction | equation | compartment | EC | gene rule | PMID
D Fructose 6 phosphate D glyceraldehyde 3 phosphate glycolaldehyde transferase | D-fructose-6-phosphate + Glyceraldehyde3-phosphate <-> D-Xylulose5-phosphate + D-Erythrose4-phosphate | cytosol_0 | 2.2.1.1 | ACZ81_RS03935 | -
ATP:D-ribulose-5-phosphate 1-phosphotransferase | ATP + D-Ribulose5-phosphate -> ADP + H+ + D-Ribulose 1,5-bisphosphate | cytosol_0 | 2.7.1.19 | ACZ81_RS19230 | -
Sedoheptulose 1,7-bisphosphate 1-phosphohydrolase | H2O + Sedoheptulose 1,7-bisphosphate -> Phosphate + Sedoheptulose7-phosphate | cytosol_0 | 3.1.3.11, 3.1.3.37 | ACZ81_RS00890 | -

Genes: ACZ81_RS03935, ACZ81_RS19230, ACZ81_RS00890

Subsystem: Carbon fixation in photosynthetic organisms